One subsystem of ARA (lmarmiesse/TIMViz), a genome-scale metabolic model of Arabidopsis thaliana: 3 reactions and 3 genes.

1. ALLANTOINASE-RXN, EC 3.5.2.5
   H2O + S-allantoin → H+ + allantoate  (cytosol)
   Genes: ALN [AT4G04955] or ALN [AT4G04955]

2. ALLANTOICASE-RXN, EC 3.5.3.4
   H2O + allantoate → urea + S-(-)-ureidoglycolate  (cytosol)

3. UREIDOGLYCOLATE-LYASE-RXN, EC 4.3.2.3
   S-(-)-ureidoglycolate → urea + glyoxylate  (cytosol)
   Genes: (AT4G15940 [AT4G15940.1]) or (AT3G16700 [AT3G16700.1]) or (AT3G16700 [AT3G16700.2])

Subsystem: allantoin degradation to glyoxylate I